189518.3 (emmamglass/PATHGENN): Glycerolipid metabolism
Organism: Leptospira interrogans serovar Lai str. 56601
9 reactions and 17 genes.
The model file names no subsystems; reactions are grouped by the subsystem or pathway that their identifiers have in BiGG, VMH, KEGG or MetaCyc, so a group may be only a fragment of its pathway.
The model names genes by KEGG entries, such as lil:LA_0587. These are probably homologs, not this organism's own genes.

reaction | equation | compartment | EC | gene rule | PMID
Triacylglycerol acylhydrolase | Triglyceride + H2O <-> 1,2-Diacyl-sn-glycerol + Fatty acid + H+ | cytosol | 3.1.1.3 | lil:LA_0587 or scu:SCE1572_50720 or fia:NA23_08610 or acry:AC20117_02015 | -
propane-1,3-diol:NAD+ 1-oxidoreductase | 1,3-Propanediol + NAD <-> 3-Hydroxypropanal + NADH + H+ | cytosol | 1.1.1.202 | bce:BC2176 | -
Phosphatidylglycerol:Membrane-Derived-Oligosaccharide-D-Glucose Glycerophosphotransferase | Diglucosyl-diacylglycerol + Phosphatidylglycerol <-> Glycerophosphoglycoglycerolipid + 1,2-Diacyl-sn-glycerol | cytosol | 2.7.8.20 | rxy:Rxyl_0854 or gpb:HDN1F_24370 or pom:MED152_04280 | -
Diacylglycerol Acylhydrolase | 1,2-Diacyl-sn-glycerol + H2O <-> Carboxylic acid + H+ + Glyceride | cytosol | 3.1.1.3, 3.1.1.79 | lil:LA_0587 or scu:SCE1572_50720 or fia:NA23_08610 or acry:AC20117_02015 | -
Monoacylglycerol Acylhydrolase | Glyceride + H2O <-> Carboxylic acid + Glycerol + H+ | cytosol | 3.1.1.23, 3.1.1.79 | dfd:Desfe_0908 or lst:LSS_18828 or lie:LIF_A0757 | -
ATP:glycerol 3-phosphotransferase | ATP + Glycerol <-> ADP + H+ + Glycerol-3-phosphate | cytosol | 2.7.1.30 | lil:LA_2119 or lil:LA_3565 | -
UDPglucose:1,2-diacylglycerol 3-D-glucosyltransferase | UDP-glucose + 1,2-Diacyl-sn-glycerol <-> Glcbeta1->3acyl2Gro + UDP | cytosol | 2.4.1.157, 2.4.1.336 | ocy:OSSY52_22400 | -
D-Glyceraldehyde:Nad+ Oxidoreductase | H2O + NAD + D-Glyceraldehyde -> NADH + 2 H+ + Glycerate | cytosol | 1.2.1.3 | lil:LA_0869 or sld:T261_0279 | -
Digalactosyl-diacylglycerol galactohydrolase | 2,3-Di-O-acyl-1-O-(6-O-alpha-D-galactosyl-beta-D-galactosyl)-D- glycerol + H2O <-> MGDG + alpha-D-Galactose | cytosol | 3.2.1.22 | lil:LA_2918 | -

Genes: dfd:Desfe_0908, lst:LSS_18828, lie:LIF_A0757, lil:LA_0587, scu:SCE1572_50720, fia:NA23_08610, acry:AC20117_02015, bce:BC2176, rxy:Rxyl_0854, gpb:HDN1F_24370, pom:MED152_04280, lil:LA_0869, sld:T261_0279, lil:LA_2918, ocy:OSSY52_22400, lil:LA_2119, lil:LA_3565